A KEGG organism pathway
Organism: Devosia sp. MC521 (Prokaryotes > Bacteria > Alphaproteobacteria > Devosia)
Genes are placed on KEGG's reference pathway by orthology. The organism may not use every step.

Reaction sequence 1:
1) D-Fructose 6-phosphate => D-Glucosamine 6-phosphate. L-Glutamine + D-Fructose 6-phosphate <=> L-Glutamate + D-Glucosamine 6-phosphate (R00768, EC 2.6.1.16). Catalysed by glutamine---fructose-6-phosphate transaminase (isomerizing): glmS (H4N61_09895).
2) D-Glucosamine 6-phosphate => alpha-D-Glucosamine 1-phosphate. alpha-D-Glucosamine 1-phosphate <=> D-Glucosamine 6-phosphate (R02060, EC 5.4.2.10). Catalysed by phosphoglucosamine mutase: H4N61_14600.
3) alpha-D-Glucosamine 1-phosphate => N-Acetyl-alpha-D-glucosamine 1-phosphate. Acetyl-CoA + alpha-D-Glucosamine 1-phosphate <=> CoA + N-Acetyl-alpha-D-glucosamine 1-phosphate (R05332, EC 2.3.1.157). Catalysed by bifunctional UDP-N-acetylglucosamine pyrophosphorylase / glucosamine-1-phosphate N-acetyltransferase: glmU (H4N61_09900).
4) N-Acetyl-alpha-D-glucosamine 1-phosphate => UDP-N-acetyl-alpha-D-glucosamine. UTP + N-Acetyl-alpha-D-glucosamine 1-phosphate <=> Diphosphate + UDP-N-acetyl-alpha-D-glucosamine (R00416, EC 2.7.7.23). Catalysed by bifunctional UDP-N-acetylglucosamine pyrophosphorylase / glucosamine-1-phosphate N-acetyltransferase: glmU.
5) UDP-N-acetyl-alpha-D-glucosamine => UDP-N-acetyl-3-(1-carboxyvinyl)-D-glucosamine. Phosphoenolpyruvate + UDP-N-acetyl-alpha-D-glucosamine <=> UDP-N-acetyl-3-(1-carboxyvinyl)-D-glucosamine + Orthophosphate (R00660, EC 2.5.1.7). Catalysed by UDP-N-acetylglucosamine 1-carboxyvinyltransferase: murA (H4N61_01790).
6) UDP-N-acetyl-3-(1-carboxyvinyl)-D-glucosamine => UDP-N-acetylmuramate. UDP-N-acetylmuramate + NAD+ <=> UDP-N-acetyl-3-(1-carboxyvinyl)-D-glucosamine + NADH + H+ (R03191, EC 1.3.1.98). Catalysed by UDP-N-acetylmuramate dehydrogenase: murB (H4N61_08415). Alternatively: UDP-N-acetylmuramate + NADP+ <=> UDP-N-acetyl-3-(1-carboxyvinyl)-D-glucosamine + NADPH + H+ (R03192, EC 1.3.1.98). Catalysed by UDP-N-acetylmuramate dehydrogenase: murB.

Reaction sequence 2:
1) UDP-N-acetyl-alpha-D-glucosamine => UDP-2-acetamido-2,6-dideoxy-beta-L-arabino-hexos-4-ulose. UDP-N-acetyl-alpha-D-glucosamine <=> UDP-2-acetamido-2,6-dideoxy-beta-L-arabino-hexos-4-ulose + H2O (R09697, EC 4.2.1.115). Catalysed by UDP-N-acetylglucosamine 4,6-dehydratase: H4N61_00945.
2) UDP-2-acetamido-2,6-dideoxy-beta-L-arabino-hexos-4-ulose <=> UDP-2-acetamido-2,6-dideoxy-beta-L-lyxo-4-hexulose (R12553, EC 1.1.1.367). Catalysed by UDP-2-acetamido-2,6-beta-L-arabino-hexul-4-ose reductase: H4N61_00950.
3) UDP-2-acetamido-2,6-dideoxy-beta-L-lyxo-4-hexulose => UDP-2-acetamido-2,6-dideoxy-beta-L-talose. UDP-2-acetamido-2,6-dideoxy-beta-L-lyxo-4-hexulose + NADPH + H+ <=> UDP-2-acetamido-2,6-dideoxy-beta-L-talose + NADP+ (R12552, EC 1.1.1.367). Catalysed by UDP-2-acetamido-2,6-beta-L-arabino-hexul-4-ose reductase: H4N61_00950.
4) UDP-2-acetamido-2,6-dideoxy-beta-L-talose <=> UDP-N-acetyl-beta-L-fucosamine (R10676, EC 5.1.3.28). Catalysed by UDP-N-acetyl-L-fucosamine synthase: wecB (H4N61_00955).

Reaction sequence 3:
1) UDP-glucose => UDP-glucuronate. UDP-glucose + H2O + 2 NAD+ <=> UDP-glucuronate + 2 NADH + 2 H+ (R00286, EC 1.1.1.22). Catalysed by UDPglucose 6-dehydrogenase: H4N61_03065, H4N61_10830.
2) UDP-glucuronate <=> UDP-D-galacturonate (R01385, EC 5.1.3.6). Catalysed by UDP-glucuronate 4-epimerase: H4N61_00630.

Reaction sequence 4:
1) UDP-glucose <=> UDP-alpha-D-galactose (R00291, EC 5.1.3.2). Catalysed by UDP-glucose 4-epimerase: galE (H4N61_17525).
2) UDP-alpha-D-galactose <=> UDP-alpha-D-galactofuranose (R00505, EC 5.4.99.9). Catalysed by UDP-galactopyranose mutase: glf (H4N61_10690).

Reaction sequence 5 (genes listed for only part of it):
1) D-Glucose 1-phosphate => dTDP-glucose. dTTP + D-Glucose 1-phosphate <=> Diphosphate + dTDP-glucose (R02328, EC 2.7.7.24). Catalysed by glucose-1-phosphate thymidylyltransferase: rfbA (H4N61_00995).
2) dTDP-glucose => dTDP-4-oxo-6-deoxy-D-glucose. dTDP-glucose <=> dTDP-4-oxo-6-deoxy-D-glucose + H2O (R06513, EC 4.2.1.46). Catalysed by dTDP-glucose 4,6-dehydratase: rfbB (H4N61_01000).
3) dTDP-4-oxo-6-deoxy-D-glucose => dTDP-4-amino-4,6-dideoxy-D-galactose. dTDP-4-amino-4,6-dideoxy-D-galactose + 2-Oxoglutarate <=> dTDP-4-oxo-6-deoxy-D-glucose + L-Glutamate (R04438, EC 2.6.1.59). Catalysed by dTDP-4-amino-4,6-dideoxygalactose transaminase: rffA (H4N61_00985).
4) dTDP-4-amino-4,6-dideoxy-D-galactose => dTDP-4-acetamido-4,6-dideoxy-alpha-D-galactose. Reaction R10142. No gene is listed for this step.

Reaction sequence 6 (genes listed for only part of it):
1) alpha-D-Glucose => alpha-D-Glucose 6-phosphate. Reaction R01786 or R02189. No gene is listed for this step.
2) alpha-D-Glucose 6-phosphate => D-Glucose 1-phosphate. D-Glucose 1-phosphate <=> alpha-D-Glucose 6-phosphate (R00959, EC 5.4.2.2). Catalysed by phosphoglucomutase: H4N61_12130.
3) D-Glucose 1-phosphate => UDP-glucose. UTP + D-Glucose 1-phosphate <=> Diphosphate + UDP-glucose (R00289, EC 2.7.7.9). Catalysed by UTP--glucose-1-phosphate uridylyltransferase: galU (H4N61_17530).

Reaction sequence 7 (genes listed for only part of it):
1) 1,6-Anhydro-N-acetyl-beta-muramate => N-Acetylmuramic acid 6-phosphate. ATP + 1,6-Anhydro-N-acetyl-beta-muramate + H2O <=> ADP + N-Acetylmuramic acid 6-phosphate (R12755, EC 2.7.1.170). Catalysed by anhydro-N-acetylmuramic acid kinase: H4N61_14125.
2) N-Acetylmuramic acid 6-phosphate => N-Acetylmuramate. Reaction R11785. No gene is listed for this step.
3) N-Acetylmuramate => N-Acetylmuramic acid alpha-1-phosphate. Reaction R11024. No gene is listed for this step.
4) N-Acetylmuramic acid alpha-1-phosphate => UDP-N-acetylmuramate. N-Acetylmuramic acid alpha-1-phosphate + UTP <=> UDP-N-acetylmuramate + Diphosphate (R11025, EC 2.7.7.99). Catalysed by N-acetyl-alpha-D-muramate 1-phosphate uridylyltransferase: H4N61_17855.

Reaction sequence 8 (genes listed for only part of it):
1) D-Mannose => D-Mannose 6-phosphate. Reaction R01326. No gene is listed for this step.
2) D-Mannose 6-phosphate <=> D-Mannose 1-phosphate (R01818, EC 5.4.2.8). Catalysed by phosphomannomutase: H4N61_10825.
3) D-Mannose 1-phosphate => GDP-mannose. GTP + D-Mannose 1-phosphate <=> Diphosphate + GDP-mannose (R00885, EC 2.7.7.13). Catalysed by mannose-1-phosphate guanylyltransferase: H4N61_10470.

Further reactions:
- dTDP-4-amino-4,6-dideoxy-D-glucose => dTDP-4-acetamido-4,6-dideoxy-D-glucose. Acetyl-CoA + dTDP-4-amino-4,6-dideoxy-D-glucose <=> CoA + dTDP-4-acetamido-4,6-dideoxy-D-glucose (R10174, EC 2.3.1.209). Catalysed by dTDP-4-amino-4,6-dideoxy-D-glucose acyltransferase: H4N61_00990.
- UDP-glucuronate => UDP-D-xylose. UDP-glucuronate <=> UDP-D-xylose + CO2 (R01384, EC 4.1.1.35). Catalysed by UDP-glucuronate decarboxylase: H4N61_13655.
- D-Glucose 1-phosphate => ADP-glucose. ATP + D-Glucose 1-phosphate <=> Diphosphate + ADP-glucose (R00948, EC 2.7.7.27). Catalysed by glucose-1-phosphate adenylyltransferase: glgC (H4N61_12140).
- GDP-mannose <=> GDP-L-galactose (R00889, EC 5.1.3.18). Catalysed by GDP-D-mannose 3', 5'-epimerase: H4N61_02790.
- GDP-mannose <=> GDP-L-gulose (R07672, EC 5.1.3.18). Catalysed by GDP-D-mannose 3', 5'-epimerase: H4N61_02790.
- alpha-D-Glucose 6-phosphate <=> D-Fructose 6-phosphate (R13199, EC 5.3.1.9). Catalysed by glucose-6-phosphate isomerase: pgi (H4N61_09930).
- UDP-L-arabinose <=> UDP-L-arabinofuranose (R09009, EC 5.4.99.9). Catalysed by UDP-galactopyranose mutase: glf.

Name of this pathway: Biosynthesis of nucleotide sugars - Devosia sp. MC521
KEGG pathway devo01250
Class: Pathway map

Modules complete in this genome:
- UDP-L-FucNAc biosynthesis, UDP-GlcNAc => UDP-L-FucNAc (M00923)
- UDP-GlcNAc biosynthesis, prokaryotes, Fru-6P => UDP-GlcNAc (M00909)
- UDP-MurNAc biosynthesis, Fru-6P => UDP-MurNAc (M00995)
- UDP-GlcA/GalA biosynthesis, UDP-Glc => UDP-GlcA => UDP-GalA (M00999)
- UDP-Galf biosynthesis, UDP-Glc => UDP-Galf (M01004)
